One subsystem of Path2Models BMID000000141321, a genome-scale metabolic model of Rhodospirillum rubrum (strain ATCC 11170 / NCIB 8255): 1 reaction and 1 gene.
The model assigns no subsystems; reactions are grouped by the KEGG pathway of their KEGG reaction, so a group may be only a fragment of its pathway. Arrows are two-way because the pipeline did not curate directions.

reaction | equation | compartment | EC | gene rule | PMID
GDPmannose:dolichyl-phosphate O-beta-D-mannosyltransferase | H(+) + GDP-alpha-D-mannose + Dolichyl phosphate <-> Dolichyl phosphate D-mannose + GDP(2-) | intracellular | 2.4.1.83 | Rru_A1005 | -

Subsystem: N-Glycan biosynthesis